One subsystem of TrL1_transposed_filled_constrained (YahyaFarooqi/AntiGEM), a genome-scale metabolic model of Bacillus subtilis subsp. subtilis str. 168: 7 reactions and 9 genes.
The model file names no subsystems; reactions are grouped by the subsystem or pathway that their identifiers have in BiGG, VMH, KEGG or MetaCyc, so a group may be only a fragment of its pathway.

1. B-ketoacyl synthetase (Iso-C14:0), EC 2.3.1.41
   14 H+ + Isobutyryl-CoA + 5 Malonyl CoA + 10 NADPH -> 5 CO2 + 6 CoA + Fatty acid (Iso-C14:0) + 4 H2O + 10 NADP+  (cytosol)
   Genes: (fabD and fabF and fabG and fabHA and fabI and ycsD) or (fabD and fabF and fabG and fabHB and fabL and fabZ)

2. B-ketoacyl synthetase (octadecanoate), EC 2.3.1.41
   Acetyl-CoA + 23 H+ + 8 Malonyl CoA + 16 NADPH -> 8 CO2 + 9 CoA + 7 H2O + 16 NADP+ + Octadecanoate (n-C18:0)  (cytosol)
   Genes: (fabD and fabF and fabG and fabHA and fabI and ycsD) or (fabD and fabF and fabG and fabHB and fabL and fabZ)

3. B-ketoacyl synthetase (Iso-C15:0), EC 2.3.1.41
   14 H+ + Isovaleryl-CoA + 5 Malonyl CoA + 10 NADPH -> 5 CO2 + 6 CoA + Fatty acid (Iso-C15:0) + 4 H2O + 10 NADP+  (cytosol)
   Genes: (fabD and fabF and fabG and fabHB and fabL and fabZ) or (fabD and fabF and fabG and fabHA and fabI and ycsD)

4. B-ketoacyl synthetase (Anteiso-C15:0), EC 2.3.1.41
   2-Methylbutanoyl-CoA + 14 H+ + 5 Malonyl CoA + 10 NADPH -> 5 CO2 + 6 CoA + Fatty acid (Anteiso-C15:0) + 4 H2O + 10 NADP+  (cytosol)
   Genes: (fabD and fabF and fabG and fabHA and fabI and ycsD) or (fabD and fabF and fabG and fabHB and fabL and fabZ)

5. B-ketoacyl synthetase (Iso-C16:0), EC 2.3.1.41
   17 H+ + Isobutyryl-CoA + 6 Malonyl CoA + 12 NADPH -> 6 CO2 + 7 CoA + Fatty acid (iso-C16:0) + 5 H2O + 12 NADP+  (cytosol)
   Genes: (fabD and fabF and fabG and fabHA and fabI and ycsD) or (fabD and fabF and fabG and fabHB and fabL and fabZ)

6. B-ketoacyl synthetase (Iso-C17:0), EC 2.3.1.41
   17 H+ + Isovaleryl-CoA + 6 Malonyl CoA + 12 NADPH -> 6 CO2 + 7 CoA + Fatty acid (Iso-C17:0) + 5 H2O + 12 NADP+  (cytosol)
   Genes: (fabD and fabF and fabG and fabHA and fabI and ycsD) or (fabD and fabF and fabG and fabHB and fabL and fabZ)

7. B-ketoacyl synthetase (Anteiso-C17:0), EC 2.3.1.41
   2-Methylbutanoyl-CoA + 17 H+ + 6 Malonyl CoA + 12 NADPH -> 6 CO2 + 7 CoA + Fatty acid (Anteiso-C17:0) + 5 H2O + 12 NADP+  (cytosol)
   Genes: (fabD and fabF and fabG and fabI and ycsD) or (fabD and fabF and fabG and fabHB and fabL and fabZ)

Subsystem: Fatty acid synthesis